Cardiolipin Biosynthesis CL(18:1(9Z)/22:5(4Z,7Z,10Z,13Z,16Z)/14:0/22:5(4Z,7Z,10Z,13Z,16Z)) (SMP0654858)

Organism: Rattus norvegicus
Category: Metabolite Pathway / Metabolic

Description:
Cardiolipin (CL) is an important component of the inner mitochondrial membrane where it constitutes about 20% of the total lipid composition. It is essential for the optimal function of numerous enzymes that are involved in mitochondrial energy metabolism (Wikipedia). Cardiolipin biosynthesis occurs mainly in the mitochondria, but there also exists an alternative synthesis route for CDP-diacylglycerol that takes place in the endoplasmic reticulum. This second route may supplement this pathway. All membrane-localized enzymes are coloured dark green in the image. First, dihydroxyacetone phosphate (or glycerone phosphate) from glycolysis is used by the cytosolic enzyme glycerol-3-phosphate dehydrogenase [NAD(+)] to synthesize sn-glycerol 3-phosphate. Second, the mitochondrial outer membrane enzyme glycerol-3-phosphate acyltransferase esterifies an acyl-group to the sn-1 position of sn-glycerol 3-phosphate to form 1-acyl-sn-glycerol 3-phosphate (lysophosphatidic acid or LPA). Third, the enzyme 1-acyl-sn-glycerol-3-phosphate acyltransferase converts LPA into phosphatidic acid (PA or 1,2-diacyl-sn-glycerol 3-phosphate) by esterifying an acyl-group to the sn-2 position of the glycerol backbone. PA is then transferred to the inner mitochondrial membrane to continue cardiolipin synthesis. Fourth, magnesium-dependent phosphatidate cytidylyltransferase catalyzes the conversion of PA into CDP-diacylglycerol. Fifth, CDP-diacylglycerol--glycerol-3-phosphate 3-phosphatidyltransferase synthesizes phosphatidylglycerophosphate (PGP). Sixth, phosphatidylglycerophosphatase and protein-tyrosine phosphatase dephosphorylates PGP to form phosphatidylglycerol (PG). Last, cardiolipin synthase catalyzes the synthesis of cardiolipin by transferring a phosphatidyl group from a second CDP-diacylglycerol to PG. It requires a divalent metal cation cofactor.

References:
PMID 15057822, PMID 22673903, PMID 15489334, PMID 15632090